Pathway: Nicotinate and nicotinamide metabolism - Dehalococcoides mccartyi BTF08
KEGG pathway dmc00760
Organism: Dehalococcoides mccartyi BTF08 (Prokaryotes > Bacteria > Chloroflexota > Dehalococcoides)
Genes are placed on KEGG's reference pathway by orthology. The organism may not use every step.
Class: Metabolism > Metabolism of cofactors and vitamins

[NAD biosynthesis, aspartate => quinolinate => NAD (module M00115, complete in this genome)]
1) L-Aspartate => Iminoaspartate. L-Aspartate + Oxygen <=> Iminoaspartate + Hydrogen peroxide (R00481, EC 1.4.3.16). Catalysed by L-aspartate oxidase: nadB (btf_1260).
2) Iminoaspartate => Quinolinate. Quinolinate + 2 H2O + Orthophosphate <=> Iminoaspartate + Glycerone phosphate (R04292, EC 2.5.1.72). Catalysed by quinolinate synthase: nadA (btf_1532).
3) Quinolinate => Nicotinate D-ribonucleotide. Nicotinate D-ribonucleotide + Diphosphate + CO2 <=> Quinolinate + 5-Phospho-alpha-D-ribose 1-diphosphate (R03348, EC 2.4.2.19). Catalysed by nicotinate-nucleotide pyrophosphorylase (carboxylating): nadC (btf_1259).
4) Nicotinate D-ribonucleotide <=> Deamino-NAD+. ATP + Nicotinate D-ribonucleotide <=> Diphosphate + Deamino-NAD+ (R03005, EC 2.7.7.18). Catalysed by nicotinate-nucleotide adenylyltransferase: nadD (btf_3).
5) Deamino-NAD+ => NAD+. ATP + Deamino-NAD+ + L-Glutamine + H2O <=> AMP + Diphosphate + NAD+ + L-Glutamate (R00257, EC 6.3.5.1). Catalysed by NAD+ synthase (glutamine-hydrolysing): nadE (btf_1023).

[Further reactions]
  Nicotinate D-ribonucleotide <=> Nicotinate. Nicotinate D-ribonucleotide + Diphosphate + ADP + Orthophosphate <=> Nicotinate + 5-Phospho-alpha-D-ribose 1-diphosphate + ATP + H2O + H+ (R01724, EC 6.3.4.21). Catalysed by nicotinate phosphoribosyltransferase: btf_1296.
  Nicotinate D-ribonucleotide => Nicotinate D-ribonucleoside. Nicotinate D-ribonucleotide + H2O <=> Nicotinate D-ribonucleoside + Orthophosphate (R03346, EC 3.1.3.5). Catalysed by 5'/3'-nucleotidase: surE (btf_720).
  Deamino-NAD+ => Nicotinate D-ribonucleotide. Deamino-NAD+ + H2O <=> AMP + Nicotinate D-ribonucleotide (R03004, EC 3.6.1.9). Catalysed by nucleoside triphosphate diphosphatase: btf_1577.
  NAD+ => Nicotinamide D-ribonucleotide. NAD+ + H2O <=> AMP + Nicotinamide D-ribonucleotide (R00103, EC 3.6.1.9). Catalysed by nucleoside triphosphate diphosphatase: btf_1577.
  Nicotinamide D-ribonucleotide <=> NAD+. ATP + Nicotinamide D-ribonucleotide <=> Diphosphate + NAD+ (R00137, EC 2.7.7.18). Catalysed by nicotinate-nucleotide adenylyltransferase: nadD.
  NAD+ => NADP+. ATP + NAD+ <=> ADP + NADP+ (R00104, EC 2.7.1.23). Catalysed by NAD+ kinase: btf_423.
  Nicotinamide D-ribonucleotide => Nicotinamide-beta-riboside. Nicotinamide D-ribonucleotide + H2O <=> Nicotinamide-beta-riboside + Orthophosphate (R02323, EC 3.1.3.5). Catalysed by 5'/3'-nucleotidase: surE.

[Modules complete in this genome]
  NAD biosynthesis, aspartate => quinolinate => NAD (M00115)
